One subsystem of AGORA2 Campylobacter jejuni subsp jejuni DFVF1099, a genome-scale metabolic model of Campylobacter jejuni subsp jejuni DFVF1099, version 2.01: 19 reactions and 13 genes.

1. 5-deoxyadenosine nuclosidase
   5-Deoxyadenosine + H2O → 5-deoxyribose + Adenine  (cytosol)

2. acetylglutamate kinase, EC 2.7.2.8
   N-acetyl-L-glutamate(2-) + ATP → N-acetyl-L-gamma-glutamyl phosphate(3-) + ADP  (cytosol)
   Genes: 691336.3.324_2.peg
   MetaNetX MNXR382

3. acetylornithine transaminase, EC 2.6.1.11
   N(2)-acetyl-L-ornithine + 2-Oxoglutarate ⇌ 2-acetamido-5-oxopentanoate + L-glutamate  (cytosol)
   Genes: 691336.3.323_7.peg
   MetaNetX MNXR30610

4. glutamate 5-kinase, EC 2.7.2.11
   ATP + L-glutamate → ADP + L-Glutamate 5-phosphate  (cytosol)
   Genes: 691336.3.1500.peg
   MetaNetX MNXR32778

5. Glutamate-5-semialdehyde dehydrogenase, reversible, EC 1.2.1.41
   L-Glutamate 5-phosphate + H+ + NADPH ⇌ L-Glutamate 5-semialdehyde + NADP+ + phosphate  (cytosol)
   Genes: 691336.3.1088.peg
   MetaNetX MNXR2454

6. Adenosylmethionine Decarboxylase, EC 4.1.1.50
   S-Adenosyl-L-methionine + H+ → S-Adenosylmethioninamine + CO2  (cytosol)
   Rhea 15984; KEGG R00178; MetaNetX MNXR95455

7. allophanate hydrolase, EC 3.5.1.54
   Allophanate + H2O + 3 H+ → 2 CO2 + 2 Ammonium  (cytosol)
   Genes: CSQ_RS05210 and CSQ_RS05205
   MetaNetX MNXR81667

8. amidase, EC 3.5.1.4
   4-Guanidinobutanamide + H2O → 4-Guanidinobutanoate + Ammonium  (cytosol)
   Genes: CSQ_RS02690
   MetaNetX MNXR81677

9. amidase, EC 3.5.1.4
   H2O + 2-Phenylacetamide → Ammonium + phenylacetate  (cytosol)
   Genes: CSQ_RS02690
   MetaNetX MNXR81678

10. amidase, EC 3.5.1.4
   Acetamide + H2O → Acetate + Ammonium  (cytosol)
   Genes: CSQ_RS02690
   MetaNetX MNXR81680

11. amidase, EC 3.5.1.4
   Acrylamide + H2O → acrylate + Ammonium  (cytosol)
   Genes: CSQ_RS02690
   MetaNetX MNXR81681

12. arginine decarboxylase, EC 4.1.1.19
   L-arginine + H+ → agmatinium(2+) + CO2  (cytosol)
   Genes: CSQ_RS01025
   MetaNetX MNXR778

13. Agmantine deiminase, EC 3.5.3.12
   agmatinium(2+) + H2O → N-Carbamoylputrescine + Ammonium  (cytosol)
   Genes: CSQ_RS02700
   MetaNetX MNXR81576

14. L-Erythro-4-Hydroxyglutamate:2-Oxoglutarate Aminotransferase, EC 2.6.1.1
   2-Oxoglutarate + erythro-4-hydroxy-L-glutamate(1-) → 4-hydroxy-2-oxoglutarate(2-) + L-glutamate  (cytosol)
   Genes: CSQ_RS03285 or CSQ_RS01035
   MetaNetX MNXR33771

15. methylthioadenosine nucleosidase, EC 3.2.2.16
   5-Methylthioadenosine + H2O → 5-Methylthio-D-ribose + Adenine  (cytosol)
   MetaNetX MNXR3638

16. L-ProlineNADP+ 5-oxidoreductase, EC 1.5.1.2
   NADP+ + L-proline ⇌ 1-Pyrroline-5-carboxylate + 2 H+ + NADPH  (cytosol)
   Genes: CSQ_RS02185
   MetaNetX MNXR7299

17. L-ProlineNAD+ 5-Oxidoreductase, EC 1.5.1.2, 1.5.99.8
   NAD+ + L-proline → 1-Pyrroline-5-carboxylate + 2 H+ + NADH  (cytosol)
   Genes: CSQ_RS02185
   Rhea 14108; KEGG R01248; MetaNetX MNXR102303

18. Proline Dehydrogenase, EC 1.5.-.-, 1.5.99.8
   FAD + L-proline → 1-Pyrroline-5-carboxylate + FADH2 + H+  (cytosol)
   Genes: CSQ_RS05025
   KEGG R10507; MetaNetX MNXR103187

19. Proline dehydrogenase (trans-4-Hydroxy-L-proline), EC 1.5.99.8
   trans-4-hydroxy-L-proline + FAD ⇌ L-1-Pyrroline-3-hydroxy-5-carboxylate + FADH2 + H+  (cytosol)
   Genes: CSQ_RS05025
   MetaNetX MNXR85051

Genes: 691336.3.324_2.peg, 691336.3.323_7.peg, CSQ_RS02700, CSQ_RS05210, CSQ_RS05205, CSQ_RS02690, CSQ_RS01025, CSQ_RS03285, CSQ_RS01035, 691336.3.1088.peg, 691336.3.1500.peg, CSQ_RS02185, CSQ_RS05025

Subsystem: Arginine and proline metabolism